Arginine and proline metabolism in an organism or community that the file does not name
Subsystem of mutant_rpe (IdunBurgos/SteadierCom-Case-Studies), a genome-scale metabolic model of an organism or community that the file does not name. It holds 39 reactions and 41 genes.
The model file names no subsystems; reactions are grouped by the subsystem or pathway that their identifiers have in BiGG, VMH, KEGG or MetaCyc, so a group may be only a fragment of its pathway.

1. Adenosylmethionine decarboxylase (ADMDC), EC 4.1.1.50
   S-Adenosyl-L-methionine + H+ => S-Adenosylmethioninamine + CO2  (cytosol)
   Genes: speD

2. Spermidine synthase (SPMS), EC 2.5.1.16
   S-Adenosylmethioninamine + Putrescine => 5-Methylthioadenosine + H+ + Spermidine  (cytosol)
   Genes: speE

3. Methylthioadenosine nucleosidase (MTAN), EC 3.2.2.9, 3.2.2.16
   5-Methylthioadenosine + H2O => 5-Methylthio-D-ribose + Adenine  (cytosol)
   Genes: mtn

4. Glutathionylspermidine synthetase (GSPMDS), EC 6.3.1.8, 6.3.1.9
   ATP + Reduced glutathione + Spermidine => ADP + Glutathionylspermidine + H+ + Phosphate  (cytosol)
   Genes: gss

5. Glutathionylspermidine amidase (GSPMDA), EC 3.5.1.-, 3.5.1.78
   Glutathionylspermidine + H2O => Reduced glutathione + Spermidine  (cytosol)
   Genes: gss

6. Spermidine acetyltransferase (SPMDAT1), EC 2.3.1.57
   Acetyl-CoA + Spermidine => N1-Acetylspermidine + CoA + H+  (cytosol)
   Genes: speG

7. Spermidine acetyltransferase (N8) (SPMDAT2), EC 2.6.1.29, 2.3.1.57
   Acetyl-CoA + Spermidine => CoA + H+ + N8-Acetylspermidine  (cytosol)
   Genes: speG

8. Aminopropylcadaverine synthase (APCS), EC 2.5.1.16
   1,5-Diaminopentane + S-Adenosylmethioninamine => 5-Methylthioadenosine + H+ + N-3-aminopropyl-1,5-diaminopentane  (cytosol)
   Genes: speE

9. Acetylornithine deacetylase (ACODA), EC 3.5.1.16, 3.5.1.14
   N2-Acetyl-L-ornithine + H2O => Acetate + Ornithine  (cytosol)
   Genes: argE

10. Ornithine carbamoyltransferase (OCBT), EC 2.1.3.3
   Carbamoyl phosphate + Ornithine <=> L-Citrulline + H+ + Phosphate  (cytosol)
   Genes: argI or argF

11. Argininosuccinate synthase (ARGSS), EC 6.3.4.5
   L-Aspartate + ATP + L-Citrulline => AMP + N(omega)-(L-Arginino)succinate + H+ + Diphosphate  (cytosol)
   Genes: argG

12. Argininosuccinate lyase (ARGSL), EC 4.3.2.1
   N(omega)-(L-Arginino)succinate <=> L-Arginine + Fumarate  (cytosol)
   Genes: argH

13. Arginine decarboxylase (ARGDC), EC 4.1.1.19
   L-Arginine + H+ => Agmatine + CO2  (cytosol)
   Genes: adiA

14. Agmatinase (AGMT), EC 3.5.3.11
   Agmatine + H2O => Putrescine + Urea  (cytosol)
   Genes: speB

15. Putrescine Transaminase (PTRCTA), EC 2.6.1.29, 2.6.1.82
   2-Oxoglutarate + Putrescine => 4-Aminobutanal + L-Glutamate  (cytosol)
   Genes: patA

16. Aminobutyraldehyde dehydrogenase (ABUTD), EC 1.2.1.19, 1.2.1.3, 1.2.1.-
   4-Aminobutanal + H2O + NAD+ => 4-Aminobutanoate + 2 H+ + NADH  (cytosol)
   Genes: patD

17. 4-aminobutyrate transaminase (ABTA), EC 2.6.1.19
   4-Aminobutanoate + 2-Oxoglutarate => L-Glutamate + Succinic semialdehyde  (cytosol)
   Genes: gabT or puuE

18. Acetylornithine transaminase (ACOTA), EC 2.6.1.11
   N2-Acetyl-L-ornithine + 2-Oxoglutarate <=> N-Acetyl-L-glutamate 5-semialdehyde + L-Glutamate  (cytosol)
   Genes: astC or argD or gabT or puuE

19. N-acetyl-g-glutamyl-phosphate reductase (AGPR), EC 1.2.1.38
   N-Acetyl-L-glutamate 5-semialdehyde + NADP+ + Phosphate <=> N-Acetyl-L-glutamyl 5-phosphate + H+ + NADPH  (cytosol)
   Genes: argC

20. Glutamate 5-kinase (GLU5K), EC 2.7.2.11
   ATP + L-Glutamate => ADP + L-Glutamate 5-phosphate  (cytosol)
   Genes: proB

21. Glutamate-5-semialdehyde dehydrogenase (G5SD), EC 1.2.1.41
   L-Glutamate 5-phosphate + H+ + NADPH => L-Glutamate 5-semialdehyde + NADP+ + Phosphate  (cytosol)
   Genes: proA

22. L-glutamate 5-semialdehyde dehydratase (spontaneous) (G5SADs)
   L-Glutamate 5-semialdehyde => 1-Pyrroline-5-carboxylate + H2O + H+  (cytosol)
   Genes: none (spontaneous)

23. 1-pyrroline-5-carboxylate dehydrogenase (P5CD), EC 1.5.1.12, 1.2.1.88
   1-Pyrroline-5-carboxylate + 2 H2O + NAD+ => L-Glutamate + H+ + NADH  (cytosol)
   Genes: putA

24. N-acetylglutamate synthase (ACGS), EC 2.3.1.1
   Acetyl-CoA + L-Glutamate => N-Acetyl-L-glutamate + CoA + H+  (cytosol)
   Genes: argA

25. Acetylglutamate kinase (ACGK), EC 2.7.2.8
   N-Acetyl-L-glutamate + ATP => N-Acetyl-L-glutamyl 5-phosphate + ADP  (cytosol)
   Genes: argB

26. Pyrroline-5-carboxylate reductase (P5CR), EC 1.5.1.2
   1-Pyrroline-5-carboxylate + 2 H+ + NADPH => NADP+ + L-Proline  (cytosol)
   Genes: proC

27. Proline dehydrogenase (q8) (PROD3)
   L-Proline + Ubiquinone-8 => 1-Pyrroline-5-carboxylate + H+ + Ubiquinol-8  (cytosol)
   Genes: putA

28. Succinate-semialdehyde dehydrogenase (NAD) (SSALx), EC 1.2.1.16, 1.2.1.24
   H2O + NAD+ + Succinic semialdehyde => 2 H+ + NADH + Succinate  (cytosol)
   Genes: sad

29. Succinate-semialdehyde dehydrogenase (NADP) (SSALy), EC 1.2.1.79, 1.2.1.16
   H2O + NADP+ + Succinic semialdehyde => 2 H+ + NADPH + Succinate  (cytosol)
   Genes: sad or gabD

30. Gamma-hydroxybutyrate dehydrogenase (NADH) (GHBDHx), EC 1.1.1.61
   H+ + NADH + Succinic semialdehyde <=> Gamma-hydroxybutyrate + NAD+  (cytosol)
   Genes: yihU

31. Arginine succinyltransferase (AST), EC 2.3.1.109
   L-Arginine + Succinyl-CoA => CoA + H+ + N2-Succinyl-L-arginine  (cytosol)
   Genes: astA

32. Succinylarginine dihydrolase (SADH), EC 3.5.3.23
   2 H2O + 2 H+ + N2-Succinyl-L-arginine => CO2 + 2 Ammonium + N2-Succinyl-L-ornithine  (cytosol)
   Genes: astB

33. Succinylornithine transaminase (SOTA), EC 2.6.1.81
   2-Oxoglutarate + N2-Succinyl-L-ornithine => L-Glutamate + N2-Succinyl-L-glutamate 5-semialdehyde  (cytosol)
   Genes: astC

34. Succinylglutamic semialdehyde dehydrogenase (SGSAD), EC 1.2.1.71
   H2O + NAD+ + N2-Succinyl-L-glutamate 5-semialdehyde => 2 H+ + NADH + N2-Succinyl-L-glutamate  (cytosol)
   Genes: astD

35. Succinylglutamate desuccinylase (SGDS), EC 3.5.1.96
   H2O + N2-Succinyl-L-glutamate => L-Glutamate + Succinate  (cytosol)
   Genes: astE

36. Ornithine Decarboxylase (ORNDC), EC 4.1.1.17
   H+ + Ornithine => CO2 + Putrescine  (cytosol)
   Genes: speC or speF

37. Carbamoyl-phosphate synthase (glutamine-hydrolysing) (CBPS), EC 6.3.5.5
   2 ATP + L-Glutamine + H2O + Bicarbonate => 2 ADP + Carbamoyl phosphate + L-Glutamate + 2 H+ + Phosphate  (cytosol)
   Genes: carA and carB

38. Arginine decarboxylase (ARGDCpp), EC 4.1.1.19
   L-Arginine + H+ => Agmatine + CO2  (periplasm)
   Genes: speA

39. Aminopeptidase (pro-gly) (AMPTASEPG)
   H2O + L-Prolinylglycine => Glycine + L-Proline  (cytosol)
   Genes: pepB or pepN or pepA or pepD

Genes: proA, patA, gabT, puuE, sad, speD, speB, adiA, argG, argC, speE, argE, astA, astE, gss, putA, speG, proC, argI, argF, astC, astD, argD, argH, carA, carB, proB, gabD, speA, argB, astB, patD, mtn, argA, speC, speF, pepB, pepN, pepA, pepD, yihU